One subsystem of filtered-Reactions.tbl (DriesClose/Validation-PaRMMoSaHN), a genome-scale metabolic model of an organism or community that the file does not name: 4 reactions and 3 genes.

reaction | equation | compartment | EC | gene rule | PMID
ATP:sulfate adenylyltransferase | ATP + Sulfate <=> PPi + APS | cytosol | 2.7.7.4 | EGBHEG_10455 and EGBHEG_10460 | -
hydrogen-sulfide:NADP+ oxidoreductase | 3 H+ + 3 NADPH + Sulfite => 3 H2O + 3 NADP + H2S | cytosol | 1.8.1.2 | EGBHEG_16630 | -
Hydrogen selenide:NADP+ oxidoreductase | 3 H2O + 4 NADP + Selenide <=> 2 H+ + 4 NADPH + Selenite | cytosol | 1.8.1.2 | EGBHEG_16630 | -
ATP:selenate adenylyltransferase | ATP + Selenate => PPi + H+ + Adenylylselenate | cytosol | 2.7.7.4 | EGBHEG_10455 and EGBHEG_10460 | -

Subsystem: assimilatory sulfate reduction III